Cardiolipin Biosynthesis CL(18:1(11Z)/16:0/18:1(9Z)/16:1(9Z)) (SMP0069885, PW070899)

Organism: Mus musculus
Category: Metabolite Pathway / Metabolic
Propagated by homology from SMP0028427

Description:
Cardiolipin (CL) is an important component of the inner mitochondrial membrane where it constitutes about 20% of the total lipid composition. It is essential for the optimal function of numerous enzymes that are involved in mitochondrial energy metabolism (Wikipedia). Cardiolipin biosynthesis occurs mainly in the mitochondria, but there also exists an alternative synthesis route for CDP-diacylglycerol that takes place in the endoplasmic reticulum. This second route may supplement this pathway. All membrane-localized enzymes are coloured dark green in the image. First, dihydroxyacetone phosphate (or glycerone phosphate) from glycolysis is used by the cytosolic enzyme glycerol-3-phosphate dehydrogenase [NAD(+)] to synthesize sn-glycerol 3-phosphate. Second, the mitochondrial outer membrane enzyme glycerol-3-phosphate acyltransferase esterifies an acyl-group to the sn-1 position of sn-glycerol 3-phosphate to form 1-acyl-sn-glycerol 3-phosphate (lysophosphatidic acid or LPA). Third, the enzyme 1-acyl-sn-glycerol-3-phosphate acyltransferase converts LPA into phosphatidic acid (PA or 1,2-diacyl-sn-glycerol 3-phosphate) by esterifying an acyl-group to the sn-2 position of the glycerol backbone. PA is then transferred to the inner mitochondrial membrane to continue cardiolipin synthesis. Fourth, magnesium-dependent phosphatidate cytidylyltransferase catalyzes the conversion of PA into CDP-diacylglycerol. Fifth, CDP-diacylglycerol--glycerol-3-phosphate 3-phosphatidyltransferase synthesizes phosphatidylglycerophosphate (PGP). Sixth, phosphatidylglycerophosphatase and protein-tyrosine phosphatase dephosphorylates PGP to form phosphatidylglycerol (PG). Last, cardiolipin synthase catalyzes the synthesis of cardiolipin by transferring a phosphatidyl group from a second CDP-diacylglycerol to PG. It requires a divalent metal cation cofactor.

Reactions:
1. NADH + Dihydroxyacetone phosphate + Hydrogen Ion => NAD + Glycerol 3-phosphate; catalyst: Glycerol-3-phosphate dehydrogenase [NAD(+)], cytoplasmic (Gpd1)
2. Glycerol 3-phosphate + cis-Vaccenoyl-CoA => Coenzyme A + LPA(18:1(11Z)/0:0); catalyst: Glycerol-3-phosphate acyltransferase 1, mitochondrial (Gpam)
3. Palmityl-CoA + LPA(18:1(11Z)/0:0) => Coenzyme A + PA(18:1(11Z)/16:0); catalyst: 1-acyl-sn-glycerol-3-phosphate acyltransferase epsilon (Agpat5)
4. Transport: PA(18:1(11Z)/16:0) [Mitochondrial Outer Membrane] => PA(18:1(11Z)/16:0) [Mitochondrial Inner Membrane]
5. Cytidine triphosphate + PA(18:1(11Z)/16:0) => CDP-DG(18:1(11Z)/16:0) + Pyrophosphate; catalyst: Phosphatidate cytidylyltransferase 2 (Cds2); EC 2.7.7.41
6. CDP-DG(18:1(11Z)/16:0) + Glycerol 3-phosphate => Cytidine monophosphate + PGP(18:1(11Z)/16:0); catalyst: CDP-diacylglycerol--glycerol-3-phosphate 3-phosphatidyltransferase, mitochondrial (Pgs1); EC 2.7.8.5
7. Water + PGP(18:1(11Z)/16:0) => PG(18:1(11Z)/16:0) + Phosphate; catalyst: Phosphatidylglycerophosphatase and protein-tyrosine phosphatase 1 (Ptpmt1)
8. PG(18:1(11Z)/16:0) + CDP-DG(18:1(9Z)/16:1(9Z)) => Cytidine monophosphate + CL(18:1(11Z)/16:0/18:1(9Z)/16:1(9Z)); catalyst: Cardiolipin synthase (CMP-forming) (Crls1)

Linked pathways:
Glycolysis via Dihydroxyacetone phosphate

Proteins:
Glycerol-3-phosphate acyltransferase 1, mitochondrial (Gpam, Q61586); Phosphatidylglycerophosphatase and protein-tyrosine phosphatase 1 (Ptpmt1, Q66GT5); CDP-diacylglycerol--glycerol-3-phosphate 3-phosphatidyltransferase, mitochondrial (Pgs1, Q8BHF7); Phosphatidate cytidylyltransferase 2 (Cds2, Q99L43); 1-acyl-sn-glycerol-3-phosphate acyltransferase epsilon (Agpat5, Q9D1E8); Cardiolipin synthase (CMP-forming) (Crls1, Q80ZM8); Glycerol-3-phosphate dehydrogenase [NAD(+)], cytoplasmic (Gpd1, P13707)

Metabolites:
CDP-DG(18:1(11Z)/16:0); CDP-DG(18:1(9Z)/16:1(9Z)); CL(18:1(11Z)/16:0/18:1(9Z)/16:1(9Z)); Coenzyme A; Cytidine monophosphate; Cytidine triphosphate; Dihydroxyacetone phosphate; Glycerol 3-phosphate; Hydrogen Ion; LPA(18:1(11Z)/0:0); NAD; NADH; PA(18:1(11Z)/16:0); PG(18:1(11Z)/16:0); PGP(18:1(11Z)/16:0); Palmityl-CoA; Phosphate; Pyrophosphate; Water; cis-Vaccenoyl-CoA

References:
PMID 22409430